SRR9222082.asm1 (Gibbons-Lab/2021_microbiome_course_data): Membrane Lipid Metabolism
Organism: an organism or community that the file does not name
39 reactions and 14 genes.
The model file names no subsystems; reactions are grouped by the subsystem or pathway that their identifiers have in BiGG, VMH, KEGG or MetaCyc, so a group may be only a fragment of its pathway.

- FAD + Hexanoyl-CoA (n-C6:0CoA) <-> FADH2 + Trans-Hex-2-enoyl-CoA in the cytosol. Acyl-CoA dehydrogenase (hexanoyl-CoA) (EC 1.3.99.3), encoded by k141_14_58. MetaNetX MNXR95303.
- (S)-3-Hydroxyhexanoyl-CoA <-> H2O + Trans-Hex-2-enoyl-CoA in the cytosol. 3-hydroxyacyl-CoA dehydratase (3-hydroxyhexanoyl-CoA) (EC 4.2.1.17, 4.2.1.74), encoded by k141_45_473. Rhea 30547, 30548; KEGG R04749; MetaNetX MNXR97886.
- FAD + Octanoyl-CoA (n-C8:0CoA) <-> FADH2 + Trans-Oct-2-enoyl-CoA in the cytosol. Acyl-CoA dehydrogenase (octanoyl-CoA) (EC 1.3.3.6, 1.3.8.7, 1.3.8.8, 1.3.99.-, 1.3.99.3), encoded by k141_14_58. Rhea 30943, 30944; KEGG R03777; MetaNetX MNXR95304.
- (S)-3-Hydroxyoctanoyl-CoA <-> H2O + Trans-Oct-2-enoyl-CoA in the cytosol. 3-hydroxyacyl-CoA dehydratase (3-hydroxyoctanoyl-CoA) (EC 4.2.1.17, 4.2.1.74), encoded by k141_45_473. Rhea 31199, 31200; KEGG R04746; MetaNetX MNXR97888.
- Decanoyl-CoA (n-C10:0CoA) + FAD <-> Trans-Dec-2-enoyl-CoA + FADH2 in the cytosol. Acyl-CoA dehydrogenase (decanoyl-CoA) (EC 1.3.99.3), encoded by k141_14_58. MetaNetX MNXR95298.
- (S)-3-Hydroxydecanoyl-CoA <-> Trans-Dec-2-enoyl-CoA + H2O in the cytosol. 3-hydroxyacyl-CoA dehydratase (3-hydroxydecanoyl-CoA) (EC 4.2.1.17, 4.2.1.74), encoded by k141_45_473. Rhea 31191, 31192; KEGG R04744; MetaNetX MNXR97889.
- Dodecanoyl-CoA (n-C12:0CoA) + FAD <-> Trans-Dodec-2-enoyl-CoA + FADH2 in the cytosol. Acyl-CoA dehydrogenase (dodecanoyl-CoA) (EC 1.3.3.6, 1.3.8.7, 1.3.8.8, 1.3.99.-, 1.3.99.3), encoded by k141_14_58. Rhea 31039, 31040; KEGG R03857; MetaNetX MNXR95299.
- (S)-3-Hydroxydodecanoyl-CoA <-> Trans-Dodec-2-enoyl-CoA + H2O in the cytosol. 3-hydroxyacyl-CoA dehydratase (3-hydroxydodecanoyl-CoA) (EC 4.2.1.17, 4.2.1.74), encoded by k141_45_473. Rhea 31075, 31076; KEGG R04170; MetaNetX MNXR97890.
- FAD + Tetradecanoyl-CoA (n-C14:0CoA) <-> FADH2 + Trans-Tetradec-2-enoyl-CoA in the cytosol. Acyl-CoA dehydrogenase (tetradecanoyl-CoA) (EC 1.3.3.6, 1.3.8.7, 1.3.8.8, 1.3.8.9, 1.3.99.-, 1.3.99.3), encoded by k141_14_58. Rhea 28358, 28359; KEGG R03990; MetaNetX MNXR95300.
- Tetradecenoyl-CoA (n-C14:1CoA) <-> Trans-Tetradec-2-enoyl-CoA in the cytosol. 3-cis-2-trans-enoyl-CoA isomerase (EC 5.3.3.8), encoded by k141_45_473. MetaNetX MNXR96940.
- (S)-3-Hydroxytetradecanoyl-CoA <-> H2O + Trans-Tetradec-2-enoyl-CoA in the cytosol. 3-hydroxyacyl-CoA dehydratase (3-hydroxytetradecanoyl-CoA) (EC 4.2.1.17, 4.2.1.74), encoded by k141_45_473. Rhea 31171, 31172; KEGG R04740; MetaNetX MNXR97891.
- FAD + Stearoyl-CoA (n-C18:0CoA) <-> FADH2 + Trans-Octadec-2-enoyl-CoA in the cytosol. Acyl-CoA dehydrogenase (octadecanoyl-CoA), encoded by k141_14_58. Rhea 40843, 40844; MetaNetX MNXR95317.
- Octadecenoyl-CoA (n-C18:1CoA) <-> Trans-Octadec-2-enoyl-CoA in the cytosol. 3-cis-2-trans-enoyl-CoA isomerase (EC 5.3.3.8), encoded by k141_45_473. MetaNetX MNXR96942.
- (S)-3-Hydroxyoctadecanoyl-CoA <-> H2O + Trans-Octadec-2-enoyl-CoA in the cytosol. 3-hydroxyacyl-CoA dehydratase (3-hydroxyoctadecanoyl-CoA) (EC 4.2.1.134, 4.2.1.17), encoded by k141_45_473. MetaNetX MNXR97893.
- Hexadecenoyl-CoA (n-C16:1CoA) <-> Trans-Hexadec-2-enoyl-CoA in the cytosol. 3-cis-2-trans-enoyl-CoA isomerase (EC 5.3.3.8), encoded by k141_45_473. MetaNetX MNXR96941.
- FAD + Palmitoyl-CoA (n-C16:0CoA) <-> FADH2 + Trans-Hexadec-2-enoyl-CoA in the cytosol. Acyl-CoA dehydrogenase (hexadecanoyl-CoA) (EC 1.3.3.6, 1.3.8.7, 1.3.8.8, 1.3.8.9, 1.3.99.-, 1.3.99.3), encoded by k141_14_58. Rhea 30747, 30748; KEGG R01279; MetaNetX MNXR95301.
- (S)-3-Hydroxyhexadecanoyl-CoA <-> H2O + Trans-Hexadec-2-enoyl-CoA in the cytosol. 3-hydroxyacyl-CoA dehydratase (3-hydroxyhexadecanoyl-CoA) (EC 4.2.1.17, 4.2.1.74), encoded by k141_45_473. Rhea 31163, 31164; KEGG R04738; MetaNetX MNXR97892.
- (S)-3-Hydroxybutanoyl-CoA <-> Crotonoyl-CoA + H2O in the cytosol. 3-hydroxyacyl-CoA dehydratase (3-hydroxybutanoyl-CoA) (EC 4.2.1.150, 4.2.1.17, 4.2.1.55), encoded by k141_45_473. Rhea 26558, 26559; KEGG R03026; MetaNetX MNXR97883.
- Crotonoyl-CoA + FADH2 -> Butanoyl-CoA + FAD in the cytosol. Acyl-CoA dehydrogenase (butanoyl-CoA), encoded by k141_14_58 or k141_45_227 or k141_45_228.
- Acetyl-CoA + Butanoyl-CoA <-> 3-Oxohexanoyl-CoA + CoA in the cytosol. Acetyl-CoA C-acyltransferase (butanoyl-CoA) (r) (EC 2.3.1.16, 2.3.1.9), encoded by k141_45_197. Rhea 31111, 31112; KEGG R01177; MetaNetX MNXR95196.
- 3-Oxohexanoyl-CoA + H+ + NADH <-> (S)-3-Hydroxyhexanoyl-CoA + NAD+ in the cytosol. 3-hydroxyacyl-CoA dehydrogenase (3-oxohexanoyl-CoA) (EC 1.1.1.211, 1.1.1.35), no gene assigned. Rhea 31143, 31144; KEGG R04748; MetaNetX MNXR100543.
- Butanoyl-CoA + FAD -> Crotonoyl-CoA + FADH2 in the cytosol. Acyl-CoA dehydrogenase (butanoyl-CoA) (EC 1.3.3.6, 1.3.8.1, 1.3.8.7, 1.3.99.-, 1.3.99.3), encoded by k141_14_58. Rhea 24004, 24005; KEGG R01175; MetaNetX MNXR95302.
- (S)-3-Hydroxyoctadecanoyl-CoA + NAD+ -> 3-Oxooctadecanoyl-CoA + H+ + NADH in the cytosol. 3-hydroxyacyl-CoA dehydrogenase (3-oxooctadecanoyl-CoA) (EC 1.1.1.35), no gene assigned. MetaNetX MNXR100549.
- 3-Oxooctadecanoyl-CoA + CoA <-> Acetyl-CoA + Palmitoyl-CoA (n-C16:0CoA) in the cytosol. Acetyl-CoA acyltransferase (hexadecanoyl-CoA), (r), encoded by k141_45_197. Rhea 35279, 35280; MetaNetX MNXR95204.
- 2 Acetyl-CoA <-> Acetoacetyl-CoA + CoA in the cytosol. Acetyl-CoA C-acetyltransferase (EC 2.3.1.9), encoded by k141_45_197. Rhea 21036, 21037; KEGG R00238; MetaNetX MNXR95194.
- Acetyl-CoA + Hexanoyl-CoA (n-C6:0CoA) <-> 3-Oxooctanoyl-CoA + CoA in the cytosol. Acetyl-CoA C-acyltransferase (hexanoyl-CoA) (r) (EC 2.3.1.9), encoded by k141_45_197. MetaNetX MNXR95197.
- 3-Oxooctanoyl-CoA + H+ + NADH <-> (S)-3-Hydroxyoctanoyl-CoA + NAD+ in the cytosol. 3-hydroxyacyl-CoA dehydrogenase (3-oxooctanoyl-CoA) (EC 1.1.1.211, 1.1.1.35), no gene assigned. Rhea 31195, 31196; KEGG R04745; MetaNetX MNXR100544.
- Acetyl-CoA + Octanoyl-CoA (n-C8:0CoA) <-> 3-Oxodecanoyl-CoA + CoA in the cytosol. Acetyl-CoA C-acyltransferase (octanoyl-CoA) (r) (EC 2.3.1.16, 2.3.1.9), encoded by k141_45_197. Rhea 31087, 31088; KEGG R03778; MetaNetX MNXR95198.
- 3-Oxodecanoyl-CoA + H+ + NADH <-> (S)-3-Hydroxydecanoyl-CoA + NAD+ in the cytosol. 3-hydroxyacyl-CoA dehydrogenase (3-oxodecanoyl-CoA) (EC 1.1.1.211, 1.1.1.35), no gene assigned. Rhea 31187, 31188; KEGG R04743; MetaNetX MNXR100545.
- Acetyl-CoA + Decanoyl-CoA (n-C10:0CoA) <-> 3-Oxododecanoyl-CoA + CoA in the cytosol. Acetyl-CoA C-acyltransferase (decanoyl-CoA) (r) (EC 2.3.1.9), encoded by k141_45_197. MetaNetX MNXR95199.
- Acetyl-CoA + Dodecanoyl-CoA (n-C12:0CoA) <-> 3-Oxotetradecanoyl-CoA + CoA in the cytosol. Acetyl-CoA C-acyltransferase (dodecanoyl-CoA) (r) (EC 2.3.1.16, 2.3.1.9), encoded by k141_45_197. Rhea 31091, 31092; KEGG R03858; MetaNetX MNXR95201.
- 3-Oxotetradecanoyl-CoA + H+ + NADH <-> (S)-3-Hydroxytetradecanoyl-CoA + NAD+ in the cytosol. 3-hydroxyacyl-CoA dehydrogenase (3-oxotetradecanoyl-CoA) (EC 1.1.1.211, 1.1.1.35), no gene assigned. Rhea 31167, 31168; KEGG R04739; MetaNetX MNXR100547.
- Acetyl-CoA + Tetradecanoyl-CoA (n-C14:0CoA) <-> 3-Oxohexadecanoyl-CoA + CoA in the cytosol. Acetyl-CoA C-acyltransferase (tetradecanoyl-CoA) (r) (EC 2.3.1.155, 2.3.1.16, 2.3.1.9), encoded by k141_45_197. Rhea 18161, 18162; KEGG R03991; MetaNetX MNXR95203.
- 3-Oxohexadecanoyl-CoA + H+ + NADH <-> (S)-3-Hydroxyhexadecanoyl-CoA + NAD+ in the cytosol. 3-hydroxyacyl-CoA dehydrogenase (3-oxohexadecanoyl-CoA) (EC 1.1.1.211, 1.1.1.35), no gene assigned. Rhea 31159, 31160; KEGG R04737; MetaNetX MNXR100548.
- Acetyl-CoA + ATP + Bicarbonate -> ADP + H+ + Malonyl CoA + Phosphate in the cytosol. Acetyl-CoA carboxylase (EC 6.4.1.2), encoded by k141_10_1 or k141_13_2 or k141_17_101 or (k141_10_1 and k141_17_101) or (k141_13_2 and k141_17_101) or (k141_29_2 and k141_34_32) or (k141_17_101 and k141_34_32 and k141_34_342). Rhea 11308, 11309; KEGG R00742; MetaNetX MNXR95219.
- Acyl carrier protein + Malonyl CoA <-> CoA + Malonyl-[acyl-carrier protein] in the cytosol. Malonyl-CoA-ACP transacylase (EC 2.3.1.-, 2.3.1.0, 2.3.1.39, 2.3.1.85, 2.3.1.86), encoded by k141_41_40 or k141_45_122 or (k141_45_122 and k141_45_124). KEGG R01626; MetaNetX MNXR101421.
- Acetyl-CoA + Propanoyl-CoA <-> 3-Ocopentanoyl-CoA + CoA in the cytosol. Acetyl-CoA C-acyltransferase (3-oxovaleryl-CoA), encoded by k141_45_197. MetaNetX MNXR105195.
- 3-Ocopentanoyl-CoA + H+ + NADH <-> 3-Hydroxypentoyl-CoA + NAD+ in the cytosol. 3-hydroxyacyl-CoA dehydrogenase (3-hydroxyacyl-CoA dehydrogenase (3-oxovaleryl-CoA)), no gene assigned. MetaNetX MNXR100745.
- 3-Hydroxypentoyl-CoA <-> H2O + Pent-2-enoyl-CoA in the cytosol. 3-hydroxyacyl-CoA dehydratase (3-hydroxypentanoyl-CoA), encoded by k141_45_473. MetaNetX MNXR105198.